Galactose metabolism in Escherichia coli KTE186
Subsystem of AGORA2 Escherichia coli KTE186, a genome-scale metabolic model of Escherichia coli KTE186, version 2.01. It holds 15 reactions and 26 genes.

1. galactose-6-phosphate isomerase, EC 5.3.1.26
   6-Phospho-D-galactose ⇌ D-Tagatose 6-phosphate  (cytosol)
   Genes: A13I_RS11685 or WP_000151734.1
   MetaNetX MNXR55526

2. Galactitol-1-phosphate dehydrogenase, EC 1.1.1.251
   Galactitol 1-phosphate + NAD+ ⇌ H+ + NADH + D-Tagatose 6-phosphate  (cytosol)
   Genes: (WP_000844230.1 or A13I_RS01075) or (WP_000844230.1 or A13I_RS01075)
   MetaNetX MNXR2713

3. galactonate dehydratase, EC 4.2.1.6
   D-Galactonate → 2-Dehydro-3-deoxy-D-galactonate + H2O  (cytosol)
   Genes: A13I_RS16130 or A13I_RS16130
   MetaNetX MNXR2500

4. 2-dehydro-3-deoxygalactonokinase, EC 2.7.1.58
   2-Dehydro-3-deoxy-D-galactonate + ATP → 2-Dehydro-3-deoxy-D-galactonate 6-phosphate + ADP + H+  (cytosol)
   Genes: A13I_RS15380 or A13I_RS16120
   MetaNetX MNXR33792

5. 2-dehydro-3-deoxy-6-phosphogalactonate aldolase, EC 4.1.2.21
   2-Dehydro-3-deoxy-D-galactonate 6-phosphate ⇌ Glyceraldehyde 3-phosphate + Pyruvate  (cytosol)
   Genes: (A13I_RS15385 or A13I_RS16125) or A13I_RS19175
   MetaNetX MNXR55208

6. Tagatose-bisphosphate aldolase, EC 4.1.2.40
   D-Tagatose 1,6-biphosphate ⇌ Dihydroxyacetone phosphate + Glyceraldehyde 3-phosphate  (cytosol)
   Genes: A13I_RS18815
   MetaNetX MNXR51075

7. galactitol-1-phosphate:NAD+ oxidoreductase
   Galactitol 1-phosphate + NAD+ ⇌ L-Tagatose 6-phosphate + NADH  (cytosol)
   Genes: WP_000844230.1 or A13I_RS01075

8. 3-Ketolactose galactohydrolase
   3-Ketolactose + H2O ⇌ 3-Keto-beta-D-galactose + beta D-glucose  (cytosol)
   Genes: A13I_RS10395

9. b-galactosidase, EC 3.2.1.23
   H2O + Lactose → D-Galactose + D-glucose  (cytosol)
   Genes: A13I_RS10395 or A13I_RS10395
   MetaNetX MNXR93705

10. Galactokinase, EC 2.7.1.6
   ATP + D-Galactose → ADP + D-galactopyranose 1-phosphate + H+  (cytosol)
   Genes: A13I_RS08715 or WP_000053431.1
   MetaNetX MNXR32659

11. Galactose-1-Phosphate Uridylyltransferase, EC 2.7.7.10, 2.7.7.64
   D-galactopyranose 1-phosphate + H+ + UTP ⇌ Diphosphate + UDP-D-galactose(2-)  (cytosol)
   Genes: WP_000191499.1 or A13I_RS08710
   Rhea 14212; KEGG R00502; MetaNetX MNXR100014

12. UDPglucose 4-Epimerase, EC 5.1.3.2
   UDPglucose ⇌ UDP-D-galactose(2-)  (cytosol)
   Genes: A13I_RS01315 or WP_000026029.1 or WP_001265443.1 or A13I_RS08705 or A13I_RS01305
   KEGG R00291; MetaNetX MNXR105057

13. UDPglucose-Hexose-1-Phosphate Uridylyltransferase, EC 2.7.7.12
   D-galactopyranose 1-phosphate + UDPglucose ⇌ D-Glucose 1-phosphate + UDP-D-galactose(2-)  (cytosol)
   KEGG R00955; MetaNetX MNXR105090

14. UTP-Glucose-1-Phosphate Uridylyltransferase, EC 2.7.7.9
   D-Glucose 1-phosphate + H+ + UTP ⇌ Diphosphate + UDPglucose  (cytosol)
   Genes: WP_000183060.1 or WP_000718993.1 or A13I_RS05590 or A13I_RS01310
   MetaNetX MNXR69105

15. 1,4-Lactone hydroxyacylhydrolase
   1,4-Lactone + H2O ⇌ 4-Hydroxyacid + H+  (cytosol)
   Genes: WP_000635528.1